Arginine and proline metabolism in Moranella endobia (strain PCIT)
Subsystem of Path2Models BMID000000141540, a genome-scale metabolic model of Moranella endobia (strain PCIT). It holds 6 reactions and 6 genes.
The model assigns no subsystems; reactions are grouped by the KEGG pathway of their KEGG reaction, so a group may be only a fragment of its pathway. Arrows are two-way because the pipeline did not curate directions.

1. 2-(Nomega-L-arginino)succinate arginine-lyase (fumarate-forming), EC 4.3.2.1
   L-argininium(1+) + fumarate(2-) <=> (N(omega)-L-arginino)succinate(1-)  (intracellular)
   Genes: MEPCIT_289 or MetaCyc_GHNJ_300_MONOMER

2. L-Citrulline:L-aspartate ligase (AMP-forming), EC 6.3.4.5
   H(+) + diphosphate(3-) + AMP + (N(omega)-L-arginino)succinate(1-) <=> L-citrulline zwitterion + ATP + L-aspartate(1-)  (intracellular)

3. Carbamoyl-phosphate:L-ornithine carbamoyltransferase, EC 2.1.3.3
   H(+) + L-citrulline zwitterion + phosphate <=> L-ornithinium(1+) + carbamoyl phosphate(2-)  (intracellular)
   Genes: MEPCIT_447 or MetaCyc_GHNJ_463_MONOMER

4. ATP:carbamate phosphotransferase, EC 2.7.2.2
   2 H(+) + carbamoyl phosphate(2-) + ADP <=> CO(2) + NH4(+) + ATP  (intracellular)

5. Carbon-dioxide:ammonia ligase (ADP-forming,carbamate-phosphorylating), EC 6.3.4.16
   3 H(+) + carbamoyl phosphate(2-) + 2 ADP + phosphate <=> CO(2) + NH4(+) + H2O + 2 ATP  (intracellular)
   Genes: MetaCyc_GHNJ_81_MONOMER or MetaCyc_GHNJ_82_MONOMER

6. L-Glutamine amidohydrolase, EC 1.4.1.13, 1.4.7.1, 3.5.1.2, 3.5.1.38, 4.3.3.6, 6.3.5.4, 6.3.5.5
   H2O + L-glutamine zwitterion <=> NH4(+) + L-glutamate  (intracellular)
   Genes: MetaCyc_GHNJ_81_MONOMER or MetaCyc_GHNJ_82_MONOMER